A KEGG organism pathway
Organism: Riemerella anatipestifer RA-CH-1 (Prokaryotes > Bacteria > Bacteroidota > Riemerella)
Genes are placed on KEGG's reference pathway by orthology. The organism may not use every step.

[Genes]
- B739_0570: hypothetical protein [K02342; EC 2.7.7.7]
- B739_1426: hypothetical protein [K02342; EC 2.7.7.7]
- B739_1647: hypothetical protein [K02342; EC 2.7.7.7]
- B739_1256: hypothetical protein [K02337; EC 2.7.7.7]
- B739_1498: DNA polymerase III, gamma/tau subunits [K02343; EC 2.7.7.7]
- B739_2039: hypothetical protein [K02341; EC 2.7.7.7]
- B739_1942: hypothetical protein [K02340; EC 2.7.7.7]
- B739_1696: hypothetical protein [K02338; EC 2.7.7.7]
- B739_1221: Replicative DNA helicase [K02314; EC 5.6.2.3]
- B739_2191: DNA primase (bacterial type) [K02316; EC 2.7.7.101]
- B739_1266: hypothetical protein [K02316; EC 2.7.7.101]
- B739_1757: Single-stranded DNA-binding protein [K03111]
- B739_1222: Ribonuclease HI [K03469; EC 3.1.26.4]
- B739_1103: Ribonuclease HII [K03470; EC 3.1.26.4]
- B739_1879: DNA polymerase I - 3'-5' exonuclease and polymerase domain protein [K02335; EC 2.7.7.7]
- B739_0264: NAD-dependent DNA ligase (contains BRCT domain type II) [K01972; EC 6.5.1.2]

This pathway is DNA replication - Riemerella anatipestifer RA-CH-1.
KEGG pathway rag03030
Class: Genetic Information Processing > Replication and repair
